A KEGG organism pathway
Organism: Rhodococcus sp. 21391 (Prokaryotes > Bacteria > Actinomycetota > Rhodococcus)
Derived from the reference map by orthology, which does not show that the pathway is active here.
Only part of this genome's gene assignments is listed here.

## Reaction sequence 1 (genes listed for only part of it)
1) L-Aspartate => 4-Phospho-L-aspartate. Reaction R00480.
2) 4-Phospho-L-aspartate => L-Aspartate 4-semialdehyde. L-Aspartate 4-semialdehyde + Orthophosphate + NADP+ <=> 4-Phospho-L-aspartate + NADPH + H+ (R02291, EC 1.2.1.11). Catalysed by aspartate-semialdehyde dehydrogenase: GO592_28190.
3) L-Aspartate 4-semialdehyde => L-2,4-Diaminobutanoate. L-Glutamate + L-Aspartate 4-semialdehyde <=> 2-Oxoglutarate + L-2,4-Diaminobutanoate (R06977, EC 2.6.1.76). Catalysed by diaminobutyrate-2-oxoglutarate transaminase: ectB (GO592_07780).
4) L-2,4-Diaminobutanoate => N(gamma)-Acetyldiaminobutyrate. L-2,4-Diaminobutanoate + Acetyl-CoA <=> N(gamma)-Acetyldiaminobutyrate + CoA (R06978, EC 2.3.1.178). Catalysed by L-2,4-diaminobutyric acid acetyltransferase: ectA (GO592_07785).
5) N(gamma)-Acetyldiaminobutyrate => Ectoine. Reaction R06979.

## Reaction sequence 2
1) Glycine + Lipoylprotein <=> [Protein]-S8-aminomethyldihydrolipoyllysine + CO2 (R03425, EC 1.4.4.2). Catalysed by glycine cleavage system P protein (glycine dehydrogenase): gcvP (GO592_00375), gcvP (GO592_09810); glycine cleavage system P protein (glycine dehydrogenase) subunit 1: gcvPA (GO592_36930).
2) [Protein]-S8-aminomethyldihydrolipoyllysine + Tetrahydrofolate <=> Dihydrolipoylprotein + 5,10-Methylenetetrahydrofolate + Ammonia (R04125, EC 2.1.2.10). Catalysed by glycine cleavage system T protein (aminomethyltransferase): gcvT (GO592_00370), gcvT (GO592_08570).
3) Dihydrolipoylprotein => Lipoylprotein. Dihydrolipoylprotein + NAD+ <=> Lipoylprotein + NADH + H+ (R03815, EC 1.8.1.4). Catalysed by dihydrolipoyl dehydrogenase: lpdA (GO592_00385), lpdA (GO592_03865), lpdA (GO592_23260), lpdA (GO592_32580), lpdA (GO592_33520).
4) From the substrate of step 2: Glycine + Tetrahydrofolate => Ammonia + 5,10-Methylenetetrahydrofolate. Glycine + Tetrahydrofolate + NAD+ <=> 5,10-Methylenetetrahydrofolate + Ammonia + CO2 + NADH + H+ (R01221, EC 1.4.1.27). Catalysed by glycine cleavage system P protein (glycine dehydrogenase): gcvP; glycine cleavage system P protein (glycine dehydrogenase) subunit 1: gcvPA; dihydrolipoyl dehydrogenase: lpdA; glycine cleavage system T protein (aminomethyltransferase): gcvT.

## Reaction sequence 3 (genes listed for only part of it)
1) 3-Phospho-D-glycerate <=> 3-Phosphonooxypyruvate. 3-Phospho-D-glycerate + NAD+ <=> 3-Phosphonooxypyruvate + NADH + H+ (R01513, EC 1.1.1.95). Catalysed by D-3-phosphoglycerate dehydrogenase / 2-oxoglutarate reductase: GO592_17055.
2) 3-Phosphonooxypyruvate <=> O-Phospho-L-serine. Reaction R04173.
3) O-Phospho-L-serine => L-Serine. O-Phospho-L-serine + H2O <=> L-Serine + Orthophosphate (R00582, EC 3.1.3.3). Catalysed by phosphoserine phosphatase: GO592_34120.

## Further reactions
- L-Homoserine => O-Phospho-L-homoserine. ATP + L-Homoserine <=> ADP + O-Phospho-L-homoserine (R01771, EC 2.7.1.39). Catalysed by homoserine kinase: GO592_06870.
- Sarcosine => Glycine. Sarcosine + H2O + Oxygen <=> Glycine + Formaldehyde + Hydrogen peroxide (R00610, EC 1.5.3.1). Catalysed by sarcosine oxidase: solA (GO592_33575), solA (GO592_38370); sarcosine oxidase, subunit gamma: GO592_05430.
- Sarcosine => Glycine. Sarcosine + Tetrahydrofolate + Oxygen <=> Glycine + 5,10-Methylenetetrahydrofolate + Hydrogen peroxide (R12967, EC 1.5.3.24). Catalysed by sarcosine oxidase, subunit gamma: GO592_05430.
- Glycine <=> L-Serine. 5,10-Methylenetetrahydrofolate + Glycine + H2O <=> Tetrahydrofolate + L-Serine (R00945, EC 2.1.2.1). Catalysed by glycine hydroxymethyltransferase: GO592_00360, GO592_20470.
- L-Cystathionine <=> L-Cysteine. L-Cystathionine + H2O <=> L-Cysteine + Ammonia + 2-Oxobutanoate (R01001, EC 4.4.1.1). Catalysed by cystathionine gamma-lyase: GO592_16970.
- Aminoacetone => Methylglyoxal. Aminoacetone + H2O + Oxygen <=> Methylglyoxal + Ammonia + Hydrogen peroxide (R02529, EC 1.4.3.21). Catalysed by primary-amine oxidase: GO592_01425.
- L-Serine => Phosphatidylserine. CDP-diacylglycerol + L-Serine <=> CMP + Phosphatidylserine (R01800, EC 2.7.8.8). Catalysed by CDP-diacylglycerol---serine O-phosphatidyltransferase: pssA (GO592_03770).
- L-Serine => L-Tryptophan. L-Serine + Indoleglycerol phosphate <=> L-Tryptophan + D-Glyceraldehyde 3-phosphate + H2O (R02722, EC 4.2.1.20). Catalysed by tryptophan synthase alpha chain: GO592_09260; tryptophan synthase beta chain: GO592_27070.
- D-Glycerate => 2-Phospho-D-glycerate. D-Glycerate + ATP <=> 2-Phospho-D-glycerate + ADP (R08572, EC 2.7.1.165). Catalysed by glycerate 2-kinase: GO592_24995.

This pathway is Glycine, serine and threonine metabolism - Rhodococcus sp. 21391.
KEGG pathway rhzq00260
Class: Metabolism > Amino acid metabolism

## Modules complete in this genome
- Ectoine biosynthesis, aspartate => ectoine (M00033)
- Glycine cleavage system (M00621)
